# De Novo Triacylglycerol Biosynthesis TG(a-25:0/a-25:0/i-15:0) (SMP0103545, PW104585)

Organism: Mus musculus
Category: Metabolic

## Summary
A triglyceride (TG, triacylglycerol, TAG, or triacylglyceride) is an ester derived from glycerol and three fatty acids. Triglycerides are the main constituents of body fat in humans and other animals, as well as vegetable fat. They are also present in the blood to enable the bidirectional transference of adipose fat and blood glucose from the liver, and are a major component of human skin oils (Wikipedia). De novo biosynthesis of triglycerides is also known as the phosphatidic acid pathway, and it is mainly associated with the liver and adipose tissue. All membrane-localized enzymes are coloured dark green in the image. First, dihydroxyacetone phosphate (or glycerone phosphate) from glycolysis is used by the cytosolic enzyme glycerol-3-phosphate dehydrogenase [NAD(+)] to synthesize sn-glycerol 3-phosphate. Second, the mitochondrial outer membrane enzyme glycerol-3-phosphate acyltransferase esterifies an acyl-group to the sn-1 position of sn-glycerol 3-phosphate to form 1-acyl-sn-glycerol 3-phosphate (lysophosphatidic acid or LPA). The next three steps are localized to the endoplasmic reticulum membrane. The enzyme 1-acyl-sn-glycerol-3-phosphate acyltransferase converts LPA into phosphatidic acid (1,2-diacyl-sn-glycerol 3-phosphate) by esterifying an acyl-group to the sn-2 position of the glycerol backbone. Next, magnesium-dependent phosphatidate phosphatase catalyzes the conversion of phosphatidic acid into diacylglycerol. Last, the enzyme diacylglycerol O-acyltransferase synthesizes triacylglycerol from diacylglycerol and a fatty acyl-CoA.

## Reactions
1. NADH + Dihydroxyacetone phosphate + Hydrogen Ion => NAD + Glycerol 3-phosphate; catalyst: Glycerol-3-phosphate dehydrogenase [NAD(+)], cytoplasmic (Gpd1)
2. Anteisopentacosanoyl-CoA + Glycerol 3-phosphate => Coenzyme A + LPA(a-25:0/0:0); catalyst: Glycerol-3-phosphate acyltransferase 1, mitochondrial (Gpam)
3. Transport: LPA(a-25:0/0:0) [Mitochondrial Outer Membrane] => LPA(a-25:0/0:0) [Endoplasmic Reticulum Membrane]
4. LPA(a-25:0/0:0) + Anteisopentacosanoyl-CoA => Coenzyme A + PA(a-25:0/a-25:0); catalyst: 1-acyl-sn-glycerol-3-phosphate acyltransferase beta (Agpat2)
5. Water + PA(a-25:0/a-25:0) => DG(a-25:0/a-25:0/0:0) + Phosphate; catalyst: Phosphatidate phosphatase LPIN1 (Lpin1)
6. DG(a-25:0/a-25:0/0:0) + Isopentadecanoyl-CoA => Coenzyme A + TG(a-25:0/a-25:0/i-15:0); catalyst: Diacylglycerol O-acyltransferase 1 (Dgat1)

## Linked pathways
Glycolysis via Dihydroxyacetone phosphate

## Proteins
Diacylglycerol O-acyltransferase 1 (Dgat1, Q9Z2A7); Glycerol-3-phosphate acyltransferase 1, mitochondrial (Gpam, Q61586); Phosphatidate phosphatase LPIN1 (Lpin1, Q91ZP3); 1-acyl-sn-glycerol-3-phosphate acyltransferase beta (Agpat2, Q8K3K7); Glycerol-3-phosphate dehydrogenase [NAD(+)], cytoplasmic (Gpd1, P13707)

## Metabolites
Anteisopentacosanoyl-CoA; Coenzyme A; DG(a-25:0/a-25:0/0:0); Dihydroxyacetone phosphate; Glycerol 3-phosphate; Hydrogen Ion; Isopentadecanoyl-CoA; LPA(a-25:0/0:0); NAD; NADH; PA(a-25:0/a-25:0); Phosphate; TG(a-25:0/a-25:0/i-15:0); Water